One subsystem of SRR9220655.asm1 (Gibbons-Lab/2021_microbiome_course_data), a genome-scale metabolic model of an organism or community that the file does not name: 7 reactions and 4 genes.
The model file names no subsystems; reactions are grouped by the subsystem or pathway that their identifiers have in BiGG, VMH, KEGG or MetaCyc, so a group may be only a fragment of its pathway.

reaction | equation | compartment | EC | gene rule | PMID
Hydroxymethylglutaryl CoA reductase | CoA + R Mevalonate + 2 NADP+ ⇌ 2 H+ + Hydroxymethylglutaryl CoA + 2 NADPH | cytosol | 1.1.1.34 | k141_27_48 | -
Mevalonate kinase  atp | ATP + R Mevalonate → R 5 Phosphomevalonate + ADP + H+ | cytosol | 2.7.1.36 | k141_42_28 | -
Phosphomevalonate kinase | R 5 Phosphomevalonate + ATP → R 5 Diphosphomevalonate + ADP | cytosol | 2.7.4.2 | k141_42_30 | -
Diphosphomevalonate decarboxylase | R 5 Diphosphomevalonate + ATP → ADP + CO2 + Isopentenyl diphosphate + Phosphate | cytosol | 4.1.1.33 | k141_42_29 | -
Mevalonate kinase  ctp | CTP + R Mevalonate → R 5 Phosphomevalonate + CDP + H+ | cytosol | 2.7.1.36 | k141_42_28 | -
Mevalonate kinase  gtp | GTP + R Mevalonate → R 5 Phosphomevalonate + GDP + H+ | cytosol | 2.7.1.36 | k141_42_28 | -
Mevalonate kinase  utp | R Mevalonate + UTP → R 5 Phosphomevalonate + H+ + UDP | cytosol | 2.7.1.36 | k141_42_28 | -

Subsystem: Sterol Biosynthesis